One subsystem of Path2Models BMID000000140459, a genome-scale metabolic model of Bifidobacterium longum (strain NCC 2705): 23 reactions and 28 genes.
The model assigns no subsystems; reactions are grouped by the KEGG pathway of their KEGG reaction, so a group may be only a fragment of its pathway. Arrows are two-way because the pipeline did not curate directions.

1. alpha-D-Glucose 6-phosphate ketol-isomerase, EC 5.3.1.9
   beta-D-fructofuranose 6-phosphate(2-) <=> alpha-D-glucose 6-phosphate(2-)  (intracellular)
   Genes: BL0279 or MetaCyc_GI1E_955_MONOMER

2. alpha-D-Glucose 1-phosphate 1,6-phosphomutase, EC 5.4.2.10, 5.4.2.2, 5.4.2.5, 5.4.2.6, 5.4.2.8
   alpha-D-glucose 6-phosphate(2-) <=> alpha-D-glucose 1-phosphate(2-)  (intracellular)
   Genes: BL1630 or MetaCyc_GI1E_1612_MONOMER

3. UTP:alpha-D-glucose-1-phosphate uridylyltransferase, EC 2.7.7.9
   H(+) + diphosphate(3-) + UDP-D-glucose(2-) <=> H(+) + UTP (3-) + alpha-D-glucose 1-phosphate(2-)  (intracellular)
   Genes: BL0739 or MetaCyc_GI1E_407_MONOMER

4. ATP:alpha-D-glucose-1-phosphate adenylyltransferase, EC 2.7.7.27
   H(+) + ATP + alpha-D-glucose 1-phosphate(2-) <=> diphosphate(3-) + ADP-D-glucose  (intracellular)
   Genes: BL0866 or MetaCyc_GI1E_531_MONOMER

5. ADP-glucose:1,4-alpha-D-glucan 4-alpha-D-glucosyltransferase, EC 2.4.1.21
   linear maltodextrin + ADP <=> ADP-D-glucose + linear maltodextrin  (intracellular)
   Genes: BL0826

6. 1,4-alpha-D-Glucan:1,4-alpha-D-glucan 6-alpha-D-(1,4-alpha-D-glucano)-transferase, EC 2.4.1.18
   linear maltodextrin <=> starch  (intracellular)
   Genes: BL0999

7. 1,4-alpha-D-Glucan:orthophosphate alpha-D-glucosyltransferase, EC 2.4.1.1
   linear maltodextrin + alpha-D-glucose 1-phosphate(2-) <=> starch + phosphate  (intracellular)
   Genes: BL0597

8. 1,4-alpha-D-Glucan glucohydrolase, EC 3.2.1.10, 3.2.1.3
   starch + H2O <=> starch + alpha-D-glucose  (intracellular)
   Genes: BL1526

9. R09995
   alpha,alpha-trehalose <=> starch  (intracellular)
   Genes: BL0982 or BL1573

10. ATP:alpha-D-glucose 6-phosphotransferase, EC 2.7.1.1, 2.7.1.2
   H(+) + alpha-D-glucose 6-phosphate(2-) + ADP <=> ATP + alpha-D-glucose  (intracellular)
   Genes: BL1691 or BL0047

11. sucrose alpha-glucohydrolase, EC 3.2.1.20, 3.2.1.21, 3.2.1.22, 3.2.1.26, 3.2.1.48
   sucrose + H2O <=> beta-D-fructofuranose + alpha-D-glucose  (intracellular)
   Genes: BL0529 or BL0105 or MetaCyc_GI1E_104_MONOMER

12. D-Glucoside glucohydrolase, EC 3.2.1.21
   H2O + D-glucoside <=> a primary alcohol + alpha-D-glucose  (intracellular)
   Genes: BL1757

13. maltose glucohydrolase, EC 3.2.1.20
   maltose + H2O <=> 2 alpha-D-glucose  (intracellular)
   Genes: BL0529 or BL0527 or BL1570

14. 1,4-alpha-D-Glucan glucohydrolase, EC 3.2.1.58
   H2O + 1,3-beta-D-Glucan <=> 1,3-beta-D-Glucan + alpha-D-glucose  (intracellular)
   Genes: BL1761

15. Isomaltose 6-alpha-D-glucanohydrolase, EC 3.2.1.10, 3.2.1.21
   H2O + isomaltose <=> D-glucopyranose + alpha-D-glucose  (intracellular)
   Genes: BL1526 or MetaCyc_GI1E_1370_MONOMER

16. alpha-D-Glucose 6-phosphate phosphohydrolase, EC 3.1.3.9
   H2O + alpha-D-glucose 6-phosphate(2-) <=> phosphate + alpha-D-glucose  (intracellular)
   Genes: BL0047 or BL1691

17. 1,4-alpha-D-Glucan:1,4-alpha-D-glucan 4-alpha-D-glycosyltransferase, EC 2.4.1.25
   maltose <=> D-glucopyranose + linear maltodextrin  (intracellular)
   Genes: BL0527 or BL1570 or BL0529

18. alpha-maltose 1-phosphate:(1->4)-alpha-D-glucan 4-alpha-D-maltosyltransferase, EC 2.4.99.16
   linear maltodextrin + phosphate <=> alpha-maltose 1-phosphate + linear maltodextrin  (intracellular)
   Genes: BL0388

19. ATP:D-fructose 6-phosphotransferase, EC 2.7.1.1, 2.7.1.4
   H(+) + ADP + beta-D-fructofuranose 6-phosphate(2-) <=> beta-D-fructofuranose + ATP  (intracellular)
   Genes: BL1339

20. Sucrose 6-phosphate fructohydrolase, EC 3.2.1.26, 3.2.1.-
   H2O + Sucrose 6-phosphate <=> beta-D-fructofuranose + alpha-D-glucose 6-phosphate(2-)  (intracellular)
   Genes: BL0105

21. sucrose:phosphate alpha-D-glucosyltransferase, EC 2.4.1.7
   sucrose + phosphate <=> beta-D-fructofuranose + alpha-D-glucose 1-phosphate(2-)  (intracellular)
   Genes: BL0536 or MetaCyc_GI1E_1209_MONOMER

22. cellobiose glucohydrolase, EC 3.2.1.21
   H2O + cellobiose <=> 2 beta-D-glucose  (intracellular)
   Genes: BL1757

23. 1,4-beta-D-Glucan glucohydrolase, EC 3.2.1.21
   H2O + Cellulose <=> beta-D-glucose + Cellulose  (intracellular)
   Genes: BL1757

Subsystem: Starch and sucrose metabolism